NAD metabolism in Escherichia coli TA007
Subsystem of AGORA2 Escherichia coli TA007, a genome-scale metabolic model of Escherichia coli TA007, version 2.01. It holds 17 reactions and 15 genes.

- L-aspartate + Water + O2 → Hydrogen peroxide + Ammonium + Oxaloacetate in the cytosol. L-aspartate oxidase (EC 1.4.3.16), encoded by ERHG_RS10290. MetaNetX MNXR81763.
- L-aspartate + Fumarate → proton + Iminoaspartate + Succinate in the cytosol. L-aspartate oxidase (EC 1.4.3.16), no gene assigned.
- Dihydroxyacetone phosphate + Iminoaspartate → 2 Water + hydrogenphosphate + quinolinate(2-) in the cytosol. quinolinate synthase (EC 4.1.99.-), encoded by 656429.3.2105.peg. MetaNetX MNXR84092.
- 2 proton + 5-Phospho-alpha-D-ribose 1-diphosphate + quinolinate(2-) → Carbon dioxide + Nicotinate D-ribonucleotide + Diphosphate in the cytosol. Nicotinate-Nucleotide Diphosphorylase (Carboxylating) (EC 2.4.2.19), encoded by 656429.3.3409.peg. Rhea 12736; KEGG R03348; MetaNetX MNXR101980.
- ATP + proton + Nicotinate D-ribonucleotide → Deamino-NAD+ + Diphosphate in the cytosol. Nicotinate-Nucleotide Adenylyltransferase (EC 2.7.7.1, 2.7.7.18), encoded by 656429.3.2001.peg. Rhea 22863; KEGG R03005; MetaNetX MNXR101978.
- ATP + Deamino-NAD+ + Ammonium → AMP + proton + Nicotinamide adenine dinucleotide + Diphosphate in the cytosol. NAD synthase (nh3) (EC 6.3.1.5, 6.3.5.1), encoded by 656429.3.34.peg. Rhea 21191; KEGG R00189; MetaNetX MNXR101897.
- 5,6-Dimethylbenzimidazole + Nicotinate D-ribonucleotide → N1-(5-Phospho-alpha-D-ribosyl)-5,6-dimethylbenzimidazole + proton + Nicotinate in the cytosol. Nicotinate-nucleotide dimethylbenzimidazole phosphoribosyltransferase (EC 2.4.2.21), encoded by ERHG_RS17840. MetaNetX MNXR3837.
- proton + Nicotinate + 5-Phospho-alpha-D-ribose 1-diphosphate → Nicotinate D-ribonucleotide + Diphosphate in the cytosol. NAPRTase (EC 2.4.2.11), encoded by ERHG_RS19555. MetaNetX MNXR101910.
- proton + Nicotinate + alpha-D-Ribose 1-phosphate ⇌ Nicotinate D-ribonucleoside + hydrogenphosphate in the cytosol. nucleotide phosphatase (EC 2.4.2.1), encoded by ERHG_RS09135. MetaNetX MNXR3856.
- L-aspartate + O2 → Hydrogen peroxide + proton + Iminoaspartate in the cytosol. L-aspartate oxidase (EC 1.4.3.16), encoded by 656429.3.3022.peg. MetaNetX MNXR81767.
- ATP + Nicotinamide adenine dinucleotide → ADP + proton + Nicotinamide adenine dinucleotide phosphate in the cytosol. NAD Kinase (EC 2.7.1.23), encoded by ERHG_RS11800. Rhea 18632; KEGG R00104; MetaNetX MNXR101882.
- dTTP + Nicotinamide adenine dinucleotide → dTDP + proton + Nicotinamide adenine dinucleotide phosphate in the cytosol. NAD kinase (dTTP) (EC 2.7.1.23), encoded by ERHG_RS11800. MetaNetX MNXR94325.
- ATP + proton + NMN → Nicotinamide adenine dinucleotide + Diphosphate in the cytosol. nicotinamide-nucleotide adenylyltransferase (EC 2.7.7.1, 2.7.7.18), encoded by ERHG_RS09105. Rhea 21363; KEGG R00137; MetaNetX MNXR95841.
- ADP + proton + NMN → ATP + N-Ribosylnicotinamide in the cytosol. NMN phosphatase (EC 3.1.3.2), encoded by ERHG_RS09105. MetaNetX MNXR4644.
- hydrogenphosphate + N-Ribosylnicotinamide ⇌ proton + Nicotinamide + alpha-D-Ribose 1-phosphate in the cytosol. Purine-Nucleoside Phosphorylase (EC 2.4.2.-, 2.4.2.1), encoded by ERHG_RS09135. KEGG R02294; MetaNetX MNXR103048.
- Water + Nicotinamide → Nicotinate + Ammonium in the cytosol. nicotinamidase (EC 3.5.1.19), encoded by ERHG_RS16705. MetaNetX MNXR83458.
- Nicotinamide adenine dinucleotide + Nicotinamide adenine dinucleotide phosphate - reduced ⇌ Nicotinamide adenine dinucleotide - reduced + Nicotinamide adenine dinucleotide phosphate in the cytosol. NAD(P) transhydrogenase (B-specific) (EC 1.6.1.1), encoded by ERHG_RS03715 or ERHG_RS22595 or ERHG_RS22585. MetaNetX MNXR3771.

Genes: ERHG_RS10290, 656429.3.3022.peg, ERHG_RS11800, 656429.3.34.peg, ERHG_RS19555, ERHG_RS09105, ERHG_RS16705, 656429.3.2001.peg, ERHG_RS17840, 656429.3.3409.peg, ERHG_RS09135, 656429.3.2105.peg, ERHG_RS03715, ERHG_RS22595, ERHG_RS22585